bin19.mdl (vicru93/Community-scale-metabolic-modelling-in-AD): Transport, Inner Membrane
Organism: an organism or community that the file does not name
5 reactions and 4 genes.
The model file names no subsystems; reactions are grouped by the subsystem or pathway that their identifiers have in BiGG, VMH, KEGG or MetaCyc, so a group may be only a fragment of its pathway.

- H+ [extracellular space] + D-Galacturonate [extracellular space] ⇌ H+ [cytosol] + D-Galacturonate [cytosol]. D-galacturonate transport via proton symport, reversible (EC 2.A.1.14.-), encoded by bin19.fa_assembly.RAST.CDS.630_mRNA and bin19.fa_assembly.RAST.CDS.630.
- H2O [cytosol] + ATP [cytosol] + Calomide [extracellular space] → ADP [cytosol] + Phosphate [cytosol] + H+ [cytosol] + Calomide [cytosol]. Adenosylcobalamin transport via ABC system (periplasm) (EC 3.6.3.33), encoded by bin19.fa_assembly.RAST.CDS.546 and bin19.fa_assembly.RAST.CDS.460.
- Acetate [extracellular space] + H+ [extracellular space] ⇌ Acetate [cytosol] + H+ [cytosol]. acetate reversible transport via proton symport (EC 2.A.1.13.-), no gene assigned.
- H2O [cytosol] + ATP [cytosol] + BET [extracellular space] → ADP [cytosol] + Phosphate [cytosol] + H+ [cytosol] + BET [cytosol]. Glycine betaine transport via ABC system (EC 3.A.1.12.-), no gene assigned.
- L-Tryptophan [extracellular space] + H+ [extracellular space] → L-Tryptophan [cytosol] + H+ [cytosol]. L-tryptophan transport in via proton symport (EC 2.A.3.1.-), no gene assigned.